# Cardiolipin Biosynthesis CL(14:0/18:1(9Z)/20:3(11Z,14Z,17Z)/22:5(7Z,10Z,13Z,16Z,19Z)) (PW202657)

Organism: Homo sapiens
Category: Metabolic

## Reactions among these elements
1. Dihydroxyacetone phosphate + NADH => Glycerol 3-phosphate + NAD; catalysed by Glycerol-3-phosphate dehydrogenase [NAD(+)], cytoplasmic (GPD1)
2. CDP-DG(14:0/18:1(9Z)) + Glycerol 3-phosphate => PGP(14:0/18:1(9Z)) + Cytidine monophosphate; catalysed by CDP-diacylglycerol--glycerol-3-phosphate 3-phosphatidyltransferase, mitochondrial
3. Tetradecanoyl-CoA  + Glycerol 3-phosphate => Coenzyme A + LysoPA(14:0/0:0); catalysed by Glycerol-3-phosphate acyltransferase (GPAM), glycerol-3-phosphate acyltransferase
4. LysoPA(14:0/0:0) + Oleoyl-CoA => Coenzyme A + PA(14:0/18:1(9Z)); catalysed by 1-Acyl-sn-glycerol-3-phosphate acyltransferase epsilon

## Proteins
Glycerol-3-phosphate dehydrogenase [NAD(+)], cytoplasmic (GPD1, P21695); 1-Acyl-sn-glycerol-3-phosphate acyltransferase epsilon (AGPAT5, Q9NUQ2); Phosphatidate cytidylyltransferase 2 (CDS2, O95674); CDP-diacylglycerol--glycerol-3-phosphate 3-phosphatidyltransferase, mitochondrial (PGS1, Q32NB8); Phosphatidylglycerophosphatase and protein-tyrosine phosphatase 1 (PTPMT1, Q8WUK0); Glycerol-3-phosphate acyltransferase

## Genes in the diagram
GPAM

## Metabolites
CDP-DG(14:0/18:1(9Z)); Coenzyme A; Cytidine monophosphate; Cytidine triphosphate; Dihydroxyacetone phosphate; Glycerol 3-phosphate; Hydrogen Ion; LysoPA(14:0/0:0); NAD; NADH; Oleoyl-CoA; PA(14:0/18:1(9Z)); PG(16:0/16:0); PGP(14:0/18:1(9Z)); Phosphate; Pyrophosphate; Tetradecanoyl-CoA ; Water

## Summary
Cardiolipin (CL) is an important component of the inner mitochondrial membrane where it constitutes about 20% of the total lipid composition. It is essential for the optimal function of numerous enzymes that are involved in mitochondrial energy metabolism (Wikipedia). Cardiolipin biosynthesis occurs mainly in the mitochondria, but there also exists an alternative synthesis route for CDP-diacylglycerol that takes place in the endoplasmic reticulum. This second route may supplement this pathway. All membrane-localized enzymes are coloured dark green in the image. First, dihydroxyacetone phosphate (or glycerone phosphate) from glycolysis is used by the cytosolic enzyme glycerol-3-phosphate dehydrogenase [NAD(+)] to synthesize sn-glycerol 3-phosphate. Second, the mitochondrial outer membrane enzyme glycerol-3-phosphate acyltransferase esterifies an acyl-group to the sn-1 position of sn-glycerol 3-phosphate to form 1-acyl-sn-glycerol 3-phosphate (lysophosphatidic acid or LPA). Third, the enzyme 1-acyl-sn-glycerol-3-phosphate acyltransferase converts LPA into phosphatidic acid (PA or 1,2-diacyl-sn-glycerol 3-phosphate) by esterifying an acyl-group to the sn-2 position of the glycerol backbone. PA is then transferred to the inner mitochondrial membrane to continue cardiolipin synthesis. Fourth, magnesium-dependent phosphatidate cytidylyltransferase catalyzes the conversion of PA into CDP-diacylglycerol. Fifth, CDP-diacylglycerol--glycerol-3-phosphate 3-phosphatidyltransferase synthesizes phosphatidylglycerophosphate (PGP). Sixth, phosphatidylglycerophosphatase and protein-tyrosine phosphatase dephosphorylates PGP to form phosphatidylglycerol (PG). Last, cardiolipin synthase catalyzes the synthesis of cardiolipin by transferring a phosphatidyl group from a second CDP-diacylglycerol to PG. It requires a divalent metal cation cofactor.

## References
PMID 16678169, PMID 21173190, PMID 22409430, PMID 18238778, PMID 16460752